One subsystem of Lactobacillus_ruminis (ChildrenGutMicrobialGEMs), a genome-scale metabolic model of Ligilactobacillus ruminis: 3 reactions.

1. ATP:D-fructose-1-phosphate 6-phosphotransferase, EC 2.7.1.56
   ATP + D-fructose-1-phosphate <-> ADP + D-fructose-1,6-bisphosphate  (cytosol)

2. D-Fructose 1-phosphate D-glyceraldehyde-3-phosphate-lyase, EC 4.1.2.13
   D-fructose-1-phosphate <-> Glycerone-phosphate + D-Glyceraldehyde  (cytosol)

3. D-Mannose 6-phosphate 1,6-phosphomutase, EC 5.4.2.8
   D-mannose-6-phosphate <-> D-Mannose1-phosphate  (cytosol)

Subsystem: Fructose and mannose metabolism